Murein Biosynthesis in an organism or community that the file does not name
Subsystem of SRR9274600.asm1 (Gibbons-Lab/2021_microbiome_course_data), a genome-scale metabolic model of an organism or community that the file does not name. It holds 16 reactions and 9 genes.
The model file names no subsystems; reactions are grouped by the subsystem or pathway that their identifiers have in BiGG, VMH, KEGG or MetaCyc, so a group may be only a fragment of its pathway.

reaction | equation | compartment | EC | gene rule | PMID
ACNPLYS: N-Acetylneuraminate pyruvate-lyase | N-Acetyl-D-mannosamine + H2O + Phosphoenolpyruvate ⇌ N-Acetylneuraminate + Phosphate | cytosol | 2.5.1.56 | - | -
MPTG: Murein polymerizing transglycosylase | 2 Undecaprenyl-diphospho-N-acetylmuramoyl-(N-acetylglucosamine)-L-ala-D-glu-meso-2,6-diaminopimeloyl-D-ala-D-ala [cytosol] → 2 H+ [cytosol] + Two linked disacharide pentapeptide murein units (uncrosslinked, middle of chain) [periplasm] + 2 Undecaprenyl diphosphate [cytosol] | several | - | k141_148_39 or k141_159_11 or k141_21_116 or k141_53_40 or (k141_148_39 and k141_21_116) or (k141_159_11 and k141_21_116) or (k141_21_116 and k141_53_40) | -
MCTP1App: Murein crosslinking transpeptidase 1A:(A2pm->D-ala) (periplasm) | Two linked disacharide pentapeptide murein units (uncrosslinked, middle of chain) → D-Alanine + Two disacharide linked murein units, pentapeptide crosslinked tetrapeptide (A2pm->D-ala) (middle of chain) | periplasm | - | k141_159_11 or k141_29_1 or k141_53_40 or k141_94_4 | -
MDDCP1pp: Murein D,D-carboxypeptidase (murein5px4p) (periplasm) | H2O + Two disacharide linked murein units, pentapeptide crosslinked tetrapeptide (A2pm->D-ala) (middle of chain) → D-Alanine + Two disacharide linked murein units, tetrapeptide corsslinked tetrapeptide (A2pm->D-ala) (middle of chain) | periplasm | 3.4.16.4 | k141_59_34 | -
MLDCP1App: Murein L,D-carboxypeptidase (murein5px4p) (periplasm) | H2O + Two disacharide linked murein units, pentapeptide crosslinked tetrapeptide (A2pm->D-ala) (middle of chain) → D-Alanyl-D-alanine + Two disacharide linked murein units, tripeptide crosslinked tetrapeptide (A2pm->D-ala) (middle of chain) | periplasm | 3.4.17.13 | k141_19_20 | -
MCTP1Bpp: Murein crosslinking transpeptidase 1B:(A2pm->A2pm) (periplasm) | Two linked disacharide pentapeptide murein units (uncrosslinked, middle of chain) → D-Alanyl-D-alanine + Two disacharide linked murein units, pentapeptide corsslinked tripeptide (A2pm->A2pm) (middle of chain) | periplasm | - | k141_159_11 or k141_19_20 or k141_29_1 or k141_53_40 | -
MLDCP3App: Murein L,D-carboxypeptidase (murein5px3p) (periplasm) | H2O + Two disacharide linked murein units, pentapeptide corsslinked tripeptide (A2pm->A2pm) (middle of chain) → D-Alanyl-D-alanine + Two disacharide linked murein units, tripeptide crosslinked tripeptide (A2pm->A2pm) (middle of chain) | periplasm | 3.4.17.13 | k141_19_20 | -
MDDCP3pp: Murein D,D-carboxypeptidase (murein5p5p) (periplasm) | H2O + Two linked disacharide pentapeptide murein units (uncrosslinked, middle of chain) → D-Alanine + Two linked disacharide pentapeptide and tetrapeptide murein units (uncrosslinked, middle of chain) | periplasm | 3.4.16.4 | k141_59_34 | -
MDDCP4pp: Murein D,D-carboxypeptidase (murein5p4p) (periplasm) | H2O + Two linked disacharide pentapeptide and tetrapeptide murein units (uncrosslinked, middle of chain) → D-Alanine + Two linked disacharide tetrapeptide murein units (uncrosslinked, middle of chain) | periplasm | 3.4.16.4 | k141_59_34 | -
MLDCP1Bpp: Murein L,D-carboxypeptidase (murein4p4p) (periplasm) | H2O + Two linked disacharide tetrapeptide murein units (uncrosslinked, middle of chain) → D-Alanine + Two linked disacharide tetrapeptide and tripeptide murein units (uncrosslinked, middle of chain) | periplasm | 3.4.17.13 | k141_19_20 | -
MLDCP2Bpp: Murein L,D-carboxypeptidase (murein4p3p) (periplasm) | H2O + Two linked disacharide tetrapeptide and tripeptide murein units (uncrosslinked, middle of chain) → D-Alanine + Two linked disacharide tripeptide murein units (uncrosslinked, middle of chain) | periplasm | 3.4.17.13 | k141_19_20 | -
MLDCP2App: Murein L,D-carboxypeptidase (murein5p5p) (periplasm) | H2O + Two linked disacharide pentapeptide murein units (uncrosslinked, middle of chain) → D-Alanyl-D-alanine + Two linked disacharide pentapeptide and tripeptide murein units (uncrosslinked, middle of chain) | periplasm | 3.4.17.13 | k141_19_20 | -
MDDCP5pp: Murein D,D-carboxypeptidase (murein5p3p) (periplasm) | H2O + Two linked disacharide pentapeptide and tripeptide murein units (uncrosslinked, middle of chain) → D-Alanine + Two linked disacharide tetrapeptide and tripeptide murein units (uncrosslinked, middle of chain) | periplasm | 3.4.16.4 | k141_59_34 | -
MPTG2: Murein polymerizing transglycosylase 2 (three linked units) | Two linked disacharide pentapeptide murein units (uncrosslinked, middle of chain) [periplasm] + Undecaprenyl-diphospho-N-acetylmuramoyl-(N-acetylglucosamine)-L-ala-D-glu-meso-2,6-diaminopimeloyl-D-ala-D-ala [cytosol] → H+ [cytosol] + Three linked disacharide pentapeptide murein units (uncrosslinked, middle of chain) [periplasm] + Undecaprenyl diphosphate [cytosol] | several | - | k141_103_10 or k141_148_39 or k141_159_11 or k141_21_116 or k141_53_40 or (k141_148_39 and k141_21_116) or (k141_159_11 and k141_21_116) or (k141_21_116 and k141_53_40) | -
MCTP2App: Murein crosslinking transpeptidase 1A:(A2pm->D-ala) (periplasm) | Three linked disacharide pentapeptide murein units (uncrosslinked, middle of chain) → 2 D-Alanine + Three disacharide linked murein units (pentapeptide crosslinked tetrapeptide (A2pm->D-ala) tetrapeptide corsslinked tetrapeptide (A2pm->D-ala)) (middle of chain) | periplasm | - | k141_159_11 or k141_29_1 or k141_53_40 or k141_94_4 | -
MDDCP2pp: Murein D,D-carboxypeptidase (murein5px4px4p) (periplasm) | H2O + Three disacharide linked murein units (pentapeptide crosslinked tetrapeptide (A2pm->D-ala) tetrapeptide corsslinked tetrapeptide (A2pm->D-ala)) (middle of chain) → D-Alanine + Three disacharide linked murein units (tetrapeptide crosslinked tetrapeptide (A2pm->D-ala) & tetrapeptide corsslinked tetrapeptide (A2pm->D-ala)) (middle of chain) | periplasm | 3.4.16.4 | k141_59_34 | -

Genes: k141_159_11, k141_29_1, k141_53_40, k141_94_4, k141_19_20, k141_59_34, k141_148_39, k141_21_116, k141_103_10